AGORA2 Pseudomonas stutzeri A1501, a genome-scale metabolic model of Pseudomonas stutzeri A1501: subsystems with one or two reactions
Reactions are grouped by the subsystem they have in other AGORA2 strains.

1. 3-Hydroxypropionyl-CoA hydro-lyase
   3-hydroxypropanoyl-CoA(4-) ⇌ H2O + acryloyl-CoA(4-)  (cytoplasm)
   Genes: PST_RS03120 or PST_RS00510 or PST_RS08735 or PST_RS01625
Subsystem: Carbon fixation pathways in prokaryotes

1. arabinose-5-phosphate isomerase, EC 5.3.1.13
   D-ribulose 5-phosphate(2-) ⇌ D-Arabinose 5-phosphate  (cytoplasm)
   Genes: PST_RS05295
2. L-ribulose-5-phosphate 3-epimerase
   L-Ribulose 5-phosphate ⇌ L-Xylulose 5-phosphate  (cytoplasm)
   Genes: 379731.5.738_38.peg
Subsystem: Pentose and glucuronate interconversions

1. Acylamide aminohydrolase, EC 3.5.1.4
   Benzamide + H2O → benzoate + Ammonium  (cytoplasm)
   Genes: PST_RS15165
Subsystem: Aminobenzoate degradation

1. Benzamide diffusion extracellular to periplasm
   Benzamide [extracellular] ⇌ Benzamide [periplasm]
2. NADH:flavorubredoxin oxidoreductase, EC 1.7.1.14
   H+ + NADH + 2 Nitric oxide → H2O + Nitrous oxide + NAD+  (cytoplasm)
   Genes: PST_RS17555 or PST_RS17550
Subsystem: Transport, extracellular

1. Glucose-1-Phosphate Thymidylyltransferase, EC 2.7.7.24
   dTTP + D-Glucose 1-phosphate + H+ → dTDP-glucose(2-) + Diphosphate  (cytoplasm)
   Genes: PST_RS00430
2. DTDPglucose 4, 6-Dehydratase, EC 4.2.1.46
   dTDP-glucose(2-) → dTDP-4-dehydro-6-deoxy-alpha-D-glucose(2-) + H2O  (cytoplasm)
   Genes: PST_RS00435
Subsystem: Nucleotide sugar metabolism

1. UTP-Glucose-1-Phosphate Uridylyltransferase, EC 2.7.7.9
   D-Glucose 1-phosphate + H+ + UTP ⇌ Diphosphate + UDPglucose  (cytoplasm)
   Genes: PST_RS10685
2. UDPglucose 4-Epimerase, EC 5.1.3.2
   UDPglucose ⇌ UDP-D-galactose(2-)  (cytoplasm)
   Genes: PST_RS04165 or PST_RS14500
Subsystem: Galactose metabolism

1. glutamyl-tRNA reductase, EC 1.2.1.70
   L-Glutamyl-tRNA(Glu) + H+ + NADPH → L-Glutamate 1-semialdehyde + NADP+ + tRNA (Glu)  (cytoplasm)
   Genes: PST_RS15960
2. Glutamyl-tRNA synthetase, EC 6.1.1.17
   ATP + L-glutamate + tRNA (Glu) → AMP + L-Glutamyl-tRNA(Glu) + Diphosphate  (cytoplasm)
   Genes: PST_RS15025
Subsystem: tRNA Charging

1. Carboxylic Acid Dissociation, EC 4.2.1.1
   CO2 + H2O ⇌ H+ + Bicarbonate  (cytoplasm)
   Genes: PST_RS00990 or PST_RS20720 or PST_RS16230
Subsystem: Miscellaneous

1. isochorismatase, EC 3.3.2.1
   H2O + Isochorismate → 2,3-Dihydro-2,3-dihydroxybenzoate + Pyruvate  (cytoplasm)
   Genes: PST_RS11745 or PST_RS10120 or PST_RS15105
Subsystem: Biosynthesis of siderophore group nonribosomal peptides

1. Isopentenyl-Diphosphate D-Isomerase, EC 5.3.3.2
   Isopentenyl diphosphate ⇌ Dimethylallyl diphosphate  (cytoplasm)
   Genes: PST_RS19295
Subsystem: Squalene and cholesterol synthesis

1. Inorganic Diphosphatase, EC 3.6.1.1
   H2O + Diphosphate → H+ + 2 phosphate  (cytoplasm)
   Genes: PST_RS18360
Subsystem: Oxidative phosphorylation

1. Selenophosphate Synthase, EC 2.7.9.3
   ATP + H2O + Selenide → AMP + phosphate + Selenophosphate  (cytoplasm)
   Genes: PST_RS09635
Subsystem: Selenoamino acid metabolism